Pathway: Microbial metabolism in diverse environments - Alloalcanivorax dieselolei (part 1 of 2)
KEGG pathway adi01120
Organism: Alloalcanivorax dieselolei (Prokaryotes > Bacteria > other Gammaproteobacteria > Alloalcanivorax)
The steps and any description are KEGG's general ones. This genome's genes are matched to them by orthology.
Class: Pathway map

Methylcitrate cycle (module M00982, complete in this genome)
Step 1: Oxaloacetate + Propanoyl-CoA <=> 2-Methylcitrate. 2-Methylcitrate + CoA <=> Propanoyl-CoA + Oxaloacetate + H2O (R00931, EC 2.3.3.5). Catalysed by 2-methylcitrate synthase: prpC (B5T_02361).
Step 2: 2-Methylcitrate <=> 2-Methyl-trans-aconitate. 2-Methylcitrate <=> 2-Methyl-trans-aconitate + H2O (R11263, EC 4.2.1.117). Catalysed by 2-methylcitrate dehydratase (2-methyl-trans-aconitate forming): acnA (B5T_02360).
Step 3: 2-Methyl-trans-aconitate <=> (Z)-But-2-ene-1,2,3-tricarboxylate (R11264, EC 5.3.3.-). Catalysed by 2-methylaconitate isomerase: B5T_02358.
Alternative to steps 2-3: 2-Methylcitrate <=> (Z)-But-2-ene-1,2,3-tricarboxylate. 2-Methylcitrate <=> (Z)-But-2-ene-1,2,3-tricarboxylate + H2O (R04424, EC 4.2.1.79). Catalysed by 2-methylcitrate dehydratase: prpD (B5T_02357), B5T_03082.
Step 4: (Z)-But-2-ene-1,2,3-tricarboxylate <=> (2S,3R)-3-Hydroxybutane-1,2,3-tricarboxylate. (2S,3R)-3-Hydroxybutane-1,2,3-tricarboxylate <=> (Z)-But-2-ene-1,2,3-tricarboxylate + H2O (R04425, EC 4.2.1.99). Catalysed by aconitate hydratase 2 / 2-methylisocitrate dehydratase: acnB (B5T_02397); aconitate hydratase A / 2-methylisocitrate dehydratase: acnA2 (B5T_03302).
Step 5: (2S,3R)-3-Hydroxybutane-1,2,3-tricarboxylate <=> Succinate. (2S,3R)-3-Hydroxybutane-1,2,3-tricarboxylate <=> Pyruvate + Succinate (R00409, EC 4.1.3.30). Catalysed by isocitrate/methylisocitrate lyase: aceA (B5T_03382); methylisocitrate lyase: prpB (B5T_02362).
Step 6: Succinate <=> Fumarate. Quinone + Succinate <=> Hydroquinone + Fumarate (R02164, EC 1.3.5.1). Catalysed by succinate dehydrogenase flavoprotein subunit: sdhA (B5T_02685); succinate dehydrogenase iron-sulfur subunit: sdhB (B5T_02684); succinate dehydrogenase cytochrome b subunit: sdhC (B5T_02687); succinate dehydrogenase membrane anchor subunit: sdhD (B5T_02686).
Step 7: Fumarate <=> (S)-Malate. (S)-Malate <=> Fumarate + H2O (R01082, EC 4.2.1.2). Catalysed by fumarate hydratase, class I: fumA (B5T_02579); fumarate hydratase, class II: fumC (B5T_04443).
Step 8: (S)-Malate <=> Oxaloacetate. (S)-Malate + NAD+ <=> Oxaloacetate + NADH + H+ (R00342, EC 1.1.1.37). Catalysed by malate dehydrogenase: mdh (B5T_02434).

Nicotinate degradation, nicotinate => fumarate (module M00622, complete in this genome)
Step 1: Nicotinate <=> 6-Hydroxynicotinate. Nicotinate + H2O + 2 Ferricytochrome <=> 6-Hydroxynicotinate + 2 Ferrocytochrome + 2 H+ (R09473, EC 1.17.2.1). Catalysed by nicotinate dehydrogenase subunit A: B5T_02299; nicotinate dehydrogenase subunit B: coxL (B5T_02298), B5T_02300.
Step 2: 6-Hydroxynicotinate <=> 2,5-Dihydroxypyridine. 6-Hydroxynicotinate + NADH + Oxygen + H+ <=> 2,5-Dihydroxypyridine + NAD+ + CO2 + H2O (R08764, EC 1.14.13.114). Catalysed by 6-hydroxynicotinate 3-monooxygenase: B5T_02296.
Step 3: 2,5-Dihydroxypyridine <=> N-Formylmaleamic acid. 2,5-Dihydroxypyridine + Oxygen <=> N-Formylmaleamic acid (R09125, EC 1.13.11.9). Catalysed by 2,5-dihydroxypyridine 5,6-dioxygenase: B5T_02297.
Step 4: N-Formylmaleamic acid <=> Maleamate. N-Formylmaleamic acid + H2O <=> Maleamate + Formate (R09126, EC 3.5.1.106). Catalysed by N-formylmaleamate deformylase: B5T_02295.
Step 5: Maleamate <=> Maleic acid. Maleic acid + Ammonia <=> Maleamate + H2O (R03540, EC 3.5.1.107). Catalysed by maleamate amidohydrolase: B5T_02293.
Step 6: Maleic acid <=> Fumarate (R01087, EC 5.2.1.1). Catalysed by maleate isomerase: B5T_02294.

Ectoine biosynthesis, aspartate => ectoine (module M00033, complete in this genome)
Step 1: L-Aspartate <=> 4-Phospho-L-aspartate. ATP + L-Aspartate <=> ADP + 4-Phospho-L-aspartate (R00480, EC 2.7.2.4). Catalysed by aspartate kinase: lysC (B5T_03096).
Step 2: 4-Phospho-L-aspartate <=> L-Aspartate 4-semialdehyde. L-Aspartate 4-semialdehyde + Orthophosphate + NADP+ <=> 4-Phospho-L-aspartate + NADPH + H+ (R02291, EC 1.2.1.11). Catalysed by aspartate-semialdehyde dehydrogenase: asd-1 (B5T_02637), asd-2 (B5T_02638).
Step 3: L-Aspartate 4-semialdehyde <=> L-2,4-Diaminobutanoate. L-Glutamate + L-Aspartate 4-semialdehyde <=> 2-Oxoglutarate + L-2,4-Diaminobutanoate (R06977, EC 2.6.1.76). Catalysed by diaminobutyrate-2-oxoglutarate transaminase: ectB (B5T_00885).
Step 4: L-2,4-Diaminobutanoate <=> N(gamma)-Acetyldiaminobutyrate. L-2,4-Diaminobutanoate + Acetyl-CoA <=> N(gamma)-Acetyldiaminobutyrate + CoA (R06978, EC 2.3.1.178). Catalysed by L-2,4-diaminobutyric acid acetyltransferase: ectA (B5T_00886).
Step 5: N(gamma)-Acetyldiaminobutyrate <=> Ectoine. N(gamma)-Acetyldiaminobutyrate <=> H2O + Ectoine (R06979, EC 4.2.1.108). Catalysed by L-ectoine synthase: ectC (B5T_00884).

Pentose phosphate pathway, non-oxidative phase, fructose-6P => ribose-5P (module M00007, complete in this genome)
Step 1: D-Fructose 6-phosphate + D-Glyceraldehyde 3-phosphate <=> D-Erythrose 4-phosphate + D-Xylulose 5-phosphate (R01067, EC 2.2.1.1). Catalysed by transketolase: tktA (B5T_00263).
Step 2: D-Erythrose 4-phosphate + D-Fructose 6-phosphate <=> Sedoheptulose 7-phosphate + D-Glyceraldehyde 3-phosphate. Sedoheptulose 7-phosphate + D-Glyceraldehyde 3-phosphate <=> D-Erythrose 4-phosphate + D-Fructose 6-phosphate (R08575, EC 2.2.1.2). Catalysed by transaldolase: talB (B5T_02461).
Step 3: Sedoheptulose 7-phosphate + D-Glyceraldehyde 3-phosphate <=> D-Ribose 5-phosphate + D-Xylulose 5-phosphate (R01641, EC 2.2.1.1). Catalysed by transketolase: tktA.
Step 4: D-Xylulose 5-phosphate <=> D-Ribulose 5-phosphate. D-Ribulose 5-phosphate <=> D-Xylulose 5-phosphate (R01529, EC 5.1.3.1). Catalysed by ribulose-phosphate 3-epimerase: rpe (B5T_00984).
Step 5: D-Ribulose 5-phosphate <=> D-Ribose 5-phosphate. D-Ribose 5-phosphate <=> D-Ribulose 5-phosphate (R01056, EC 5.3.1.6). Catalysed by ribose 5-phosphate isomerase A: rpiA (B5T_00272).

Homoprotocatechuate degradation, homoprotocatechuate => 2-oxohept-3-enedioate (module M00533, complete in this genome)
Step 1: 3,4-Dihydroxyphenylacetate <=> 2-Hydroxy-5-carboxymethylmuconate semialdehyde. 3,4-Dihydroxyphenylacetate + Oxygen <=> 2-Hydroxy-5-carboxymethylmuconate semialdehyde (R03303, EC 1.13.11.15). Catalysed by 3,4-dihydroxyphenylacetate 2,3-dioxygenase: B5T_03294.
Step 2: 2-Hydroxy-5-carboxymethylmuconate semialdehyde <=> 5-Carboxymethyl-2-hydroxymuconate. 2-Hydroxy-5-carboxymethylmuconate semialdehyde + NAD+ + H2O <=> 5-Carboxymethyl-2-hydroxymuconate + NADH + H+ (R04418, EC 1.2.1.60). Catalysed by 5-carboxymethyl-2-hydroxymuconic-semialdehyde dehydrogenase: hpaE (B5T_03293).
Step 3: 5-Carboxymethyl-2-hydroxymuconate <=> 5-Carboxy-2-oxohept-3-enedioate (R04379, EC 5.3.3.10). Catalysed by 5-carboxymethyl-2-hydroxymuconate isomerase: hpaF (B5T_03295).
Step 4: 5-Carboxy-2-oxohept-3-enedioate <=> 2-Hydroxyhepta-2,4-dienedioate. 5-Carboxy-2-oxohept-3-enedioate <=> 2-Hydroxyhepta-2,4-dienedioate + CO2 (R04380, EC 4.1.1.68). Catalysed by 5-oxopent-3-ene-1,2,5-tricarboxylate decarboxylase / 2-hydroxyhepta-2,4-diene-1,7-dioate isomerase: B5T_01361, B5T_01362, B5T_03291, B5T_03292.
Step 5: 2-Hydroxyhepta-2,4-dienedioate <=> 2-Oxohept-3-enedioate. 2-Oxohept-3-enedioate <=> 2-Hydroxyhepta-2,4-dienedioate (R04134, EC 5.3.3.-). Catalysed by 5-oxopent-3-ene-1,2,5-tricarboxylate decarboxylase / 2-hydroxyhepta-2,4-diene-1,7-dioate isomerase: B5T_01361, B5T_01362, B5T_03291, B5T_03292.

Assimilatory sulfate reduction, sulfate => H2S (module M00176, complete in this genome)
Step 1: Sulfate <=> Adenylyl sulfate. ATP + Sulfate <=> Diphosphate + Adenylyl sulfate (R00529, EC 2.7.7.4). Catalysed by sulfate adenylyltransferase: sat (B5T_03560).
Step 2: Adenylyl sulfate <=> 3'-Phosphoadenylyl sulfate. ATP + Adenylyl sulfate <=> ADP + 3'-Phosphoadenylyl sulfate (R00509, EC 2.7.1.25). Catalysed by adenylylsulfate kinase: apsK (B5T_01700).
Step 3: 3'-Phosphoadenylyl sulfate <=> Sulfite. Thioredoxin + 3'-Phosphoadenylyl sulfate <=> Thioredoxin disulfide + Sulfite + Adenosine 3',5'-bisphosphate (R02021, EC 1.8.4.8). Catalysed by phosphoadenosine phosphosulfate reductase: cysH (B5T_01488).
Step 4: Sulfite <=> Hydrogen sulfide. Hydrogen sulfide + 3 NADP+ + 3 H2O <=> Sulfite + 3 NADPH + 3 H+ (R00858, EC 1.8.1.2). Catalysed by sulfite reductase (NADPH) flavoprotein alpha-component: cysJ (B5T_03040); sulfite reductase (NADPH) hemoprotein beta-component: cysI (B5T_02243), B5T_03041.

Dissimilatory nitrate reduction, nitrate => ammonia (module M00530, complete in this genome)
Step 1: Nitrate <=> Nitrite. Nitrite + Acceptor + H2O <=> Nitrate + Reduced acceptor (R00798, EC 1.7.99.-). Catalysed by nitrate reductase / nitrite oxidoreductase, alpha subunit: narG (B5T_03059); nitrate reductase / nitrite oxidoreductase, beta subunit: B5T_03060; assimilatory nitrate reductase catalytic subunit: napA2 (B5T_00602); nitrate reductase gamma subunit: narI (B5T_03062). Alternatively: Nitrate + Hydroquinone <=> Nitrite + Quinone + H2O (R09497, EC 1.7.5.1). Catalysed by nitrate reductase / nitrite oxidoreductase, alpha subunit: narG; nitrate reductase / nitrite oxidoreductase, beta subunit: B5T_03060; nitrate reductase gamma subunit: narI.
Step 2: Nitrite <=> Ammonia. Ammonia + 3 NAD+ + 2 H2O <=> Nitrite + 3 NADH + 3 H+ (R00787, EC 1.7.1.15). Catalysed by nitrite reductase (NADH) large subunit: B5T_00601, nirB (B5T_02716); nitrite reductase (NADH) small subunit: nirD (B5T_02715).

Reductive pentose phosphate cycle (Calvin cycle) (module M00165, partly present)
Step 1: CO2 + D-Ribulose 1,5-bisphosphate <=> 3-Phospho-D-glycerate. Reaction R00024. No gene is listed for this step.
Step 2: 3-Phospho-D-glycerate <=> 3-Phospho-D-glyceroyl phosphate. ATP + 3-Phospho-D-glycerate <=> ADP + 3-Phospho-D-glyceroyl phosphate (R01512, EC 2.7.2.3). Catalysed by phosphoglycerate kinase: pgk (B5T_00265).
Step 3: 3-Phospho-D-glyceroyl phosphate <=> D-Glyceraldehyde 3-phosphate. D-Glyceraldehyde 3-phosphate + Orthophosphate + NAD+ <=> 3-Phospho-D-glyceroyl phosphate + NADH + H+ (R01061, EC 1.2.1.12). Catalysed by glyceraldehyde 3-phosphate dehydrogenase (phosphorylating): gap (B5T_00264), gapA (B5T_01839).
Step 4: D-Glyceraldehyde 3-phosphate <=> Glycerone phosphate (R01015, EC 5.3.1.1). Catalysed by triosephosphate isomerase (TIM): tpiA (B5T_03862).
Step 5: D-Glyceraldehyde 3-phosphate + Glycerone phosphate <=> D-Fructose 1,6-bisphosphate. D-Fructose 1,6-bisphosphate <=> Glycerone phosphate + D-Glyceraldehyde 3-phosphate (R01068, EC 4.1.2.13). Catalysed by fructose-bisphosphate aldolase, class II: fda (B5T_00266).
Step 6: D-Fructose 1,6-bisphosphate <=> D-Fructose 6-phosphate. Reaction R00762. No gene is listed for this step.
Step 7: D-Fructose 6-phosphate + D-Glyceraldehyde 3-phosphate <=> D-Erythrose 4-phosphate + D-Xylulose 5-phosphate. Reaction R01067 (tktA), as in step 1 of module M00007.
Step 8: D-Erythrose 4-phosphate + Glycerone phosphate <=> Sedoheptulose 1,7-bisphosphate. Sedoheptulose 1,7-bisphosphate <=> Glycerone phosphate + D-Erythrose 4-phosphate (R01829, EC 4.1.2.13). Catalysed by fructose-bisphosphate aldolase, class II: fda.
Step 9: From the product of step 7: D-Erythrose 4-phosphate + D-Fructose 6-phosphate <=> Sedoheptulose 7-phosphate + D-Glyceraldehyde 3-phosphate. Reaction R08575 (talB), as in step 2 of module M00007.
Step 10: From the product of step 8: Sedoheptulose 1,7-bisphosphate <=> Sedoheptulose 7-phosphate. Reaction R01845. No gene is listed for this step.
Step 11: Sedoheptulose 7-phosphate + D-Glyceraldehyde 3-phosphate <=> D-Ribose 5-phosphate + D-Xylulose 5-phosphate. Reaction R01641 (tktA), as in step 3 of module M00007.
Step 12: D-Ribose 5-phosphate <=> D-Ribulose 5-phosphate. Reaction R01056 (rpiA), as in step 5 of module M00007.
Step 13: From the product of step 11: D-Xylulose 5-phosphate <=> D-Ribulose 5-phosphate. Reaction R01529 (rpe), as in step 4 of module M00007.
Step 14: D-Ribulose 5-phosphate <=> D-Ribulose 1,5-bisphosphate. Reaction R01523. No gene is listed for this step.

Reductive citrate cycle (Arnon-Buchanan cycle) (module M00173, partly present)
Step 1: Acetyl-CoA <=> Pyruvate. Reaction R01196 or R10866. No gene is listed for this step.
Step 2: Pyruvate <=> Phosphoenolpyruvate. ATP + Pyruvate + H2O <=> AMP + Phosphoenolpyruvate + Orthophosphate (R00199, EC 2.7.9.2). Catalysed by pyruvate, water dikinase: ppsA (B5T_02354).
Step 3: Phosphoenolpyruvate <=> Oxaloacetate. Orthophosphate + Oxaloacetate <=> H2O + Phosphoenolpyruvate + CO2 (R00345, EC 4.1.1.31). Catalysed by phosphoenolpyruvate carboxylase: ppc (B5T_03337).
Step 4: Oxaloacetate <=> (S)-Malate. Reaction R00342 (mdh), as in step 8 of module M00982.
Step 5: (S)-Malate <=> Fumarate. Reaction R01082 (fumA, fumC), as in step 7 of module M00982.
Step 6: Fumarate <=> Succinate. Reaction R02164 (sdhA, sdhB, sdhC, sdhD), as in step 6 of module M00982.
Step 7: Succinate <=> Succinyl-CoA. ATP + Succinate + CoA <=> ADP + Orthophosphate + Succinyl-CoA (R00405, EC 6.2.1.5). Catalysed by succinyl-CoA synthetase alpha subunit: sucD (B5T_02679); succinyl-CoA synthetase beta subunit: sucC (B5T_02680).
Step 8: Succinyl-CoA <=> 2-Oxoglutarate. Reaction R01197. No gene is listed for this step.
Step 9: 2-Oxoglutarate <=> Isocitrate. Isocitrate + NADP+ <=> 2-Oxoglutarate + CO2 + NADPH + H+ (R00267, EC 1.1.1.42). Catalysed by isocitrate dehydrogenase: icdA (B5T_01981).
Step 10: Isocitrate <=> cis-Aconitate. Isocitrate <=> cis-Aconitate + H2O (R01900, EC 4.2.1.3). Catalysed by aconitate hydratase 2 / 2-methylisocitrate dehydratase: acnB; aconitate hydratase A / 2-methylisocitrate dehydratase: acnA2.
Step 11: cis-Aconitate <=> Citrate. Citrate <=> cis-Aconitate + H2O (R01325, EC 4.2.1.3). Catalysed by aconitate hydratase 2 / 2-methylisocitrate dehydratase: acnB; aconitate hydratase A / 2-methylisocitrate dehydratase: acnA2.
Step 12: Citrate <=> (3S)-Citryl-CoA. Reaction R01322. No gene is listed for this step.
Step 13: (3S)-Citryl-CoA <=> Oxaloacetate + Acetyl-CoA. Reaction R00354. No gene is listed for this step.

Phenylacetate degradation, phenylaxetate => acetyl-CoA/succinyl-CoA (module M00878, partly present)
Step 1: Phenylacetic acid <=> Phenylacetyl-CoA. ATP + Phenylacetic acid + CoA <=> AMP + Diphosphate + Phenylacetyl-CoA (R02539, EC 6.2.1.30). Catalysed by phenylacetate-CoA ligase: phaE (B5T_00846).
Step 2: Phenylacetyl-CoA <=> 2-(1,2-Epoxy-1,2-dihydrophenyl)acetyl-CoA. Phenylacetyl-CoA + Oxygen + NADPH + H+ <=> 2-(1,2-Epoxy-1,2-dihydrophenyl)acetyl-CoA + H2O + NADP+ (R09838, EC 1.14.13.149). Catalysed by ring-1,2-phenylacetyl-CoA epoxidase subunit PaaA: B5T_00821; ring-1,2-phenylacetyl-CoA epoxidase subunit PaaB: paaB (B5T_00822); ring-1,2-phenylacetyl-CoA epoxidase subunit PaaC: paaI (B5T_00823); ring-1,2-phenylacetyl-CoA epoxidase subunit PaaD: paaJ (B5T_00824); ring-1,2-phenylacetyl-CoA epoxidase subunit PaaE: B5T_00825.
Step 3: 2-(1,2-Epoxy-1,2-dihydrophenyl)acetyl-CoA <=> 2-Oxepin-2(3H)-ylideneacetyl-CoA (R09837, EC 5.3.3.18). Catalysed by 2-(1,2-epoxy-1,2-dihydrophenyl)acetyl-CoA isomerase: B5T_00844, B5T_01885, B5T_04218, B5T_04222.
Step 4: 2-Oxepin-2(3H)-ylideneacetyl-CoA <=> 3-Oxo-5,6-dehydrosuberyl-CoA semialdehyde. 2-Oxepin-2(3H)-ylideneacetyl-CoA + H2O <=> 3-Oxo-5,6-dehydrosuberyl-CoA semialdehyde (R09836, EC 3.3.2.12). Catalysed by oxepin-CoA hydrolase / 3-oxo-5,6-dehydrosuberyl-CoA semialdehyde dehydrogenase: B5T_00826.
Step 5: 3-Oxo-5,6-dehydrosuberyl-CoA semialdehyde <=> 3-Oxo-5,6-dehydrosuberyl-CoA. 3-Oxo-5,6-dehydrosuberyl-CoA semialdehyde + NADP+ + H2O <=> 3-Oxo-5,6-dehydrosuberyl-CoA + NADPH + H+ (R09820, EC 1.2.1.91). Catalysed by oxepin-CoA hydrolase / 3-oxo-5,6-dehydrosuberyl-CoA semialdehyde dehydrogenase: B5T_00826.
Step 6: 3-Oxo-5,6-dehydrosuberyl-CoA <=> 5-Carboxy-2-pentenoyl-CoA. 3-Oxo-5,6-dehydrosuberyl-CoA + CoA <=> 5-Carboxy-2-pentenoyl-CoA + Acetyl-CoA (R09839, EC 2.3.1.223). Catalysed by 2-(1,2-epoxy-1,2-dihydrophenyl)acetyl-CoA isomerase: B5T_00844, B5T_01885, B5T_04218, B5T_04222.
Step 7: 5-Carboxy-2-pentenoyl-CoA <=> (3S)-3-Hydroxyadipyl-CoA. 5-Carboxy-2-pentenoyl-CoA + H2O <=> (3S)-3-Hydroxyadipyl-CoA (R06942, EC 4.2.1.17). Catalysed by 3-hydroxyacyl-CoA dehydrogenase / enoyl-CoA hydratase / 3-hydroxybutyryl-CoA epimerase: fadB3 (B5T_02905); 3-hydroxyacyl-CoA dehydrogenase / enoyl-CoA hydratase / 3-hydroxybutyryl-CoA epimerase / enoyl-CoA isomerase: fadB (B5T_01517).
Step 8: (3S)-3-Hydroxyadipyl-CoA <=> 3-Oxoadipyl-CoA. (3S)-3-Hydroxyadipyl-CoA + NAD+ <=> 3-Oxoadipyl-CoA + NADH + H+ (R06941, EC 1.1.1.35). Catalysed by 3-hydroxyacyl-CoA dehydrogenase / enoyl-CoA hydratase / 3-hydroxybutyryl-CoA epimerase: fadB3; 3-hydroxyacyl-CoA dehydrogenase / enoyl-CoA hydratase / 3-hydroxybutyryl-CoA epimerase / enoyl-CoA isomerase: fadB.
Step 9: 3-Oxoadipyl-CoA <=> Succinyl-CoA. Succinyl-CoA + Acetyl-CoA <=> CoA + 3-Oxoadipyl-CoA (R00829, EC 2.3.1.16). Catalysed by acetyl-CoA acyltransferase: B5T_01614, B5T_04210, fadA (B5T_00109), atoB1 (B5T_01393), fadA (B5T_01516).

Pentose phosphate pathway (Pentose phosphate cycle) (module M00004, partly present)
Step 1: beta-D-Glucose 6-phosphate <=> D-Glucono-1,5-lactone 6-phosphate. Reaction R02736 or R10907. No gene is listed for this step.
Step 2: D-Glucono-1,5-lactone 6-phosphate <=> 6-Phospho-D-gluconate. Reaction R02035. No gene is listed for this step.
Step 3: 6-Phospho-D-gluconate <=> D-Ribulose 5-phosphate. Reaction R01528 or R10221. No gene is listed for this step.
Step 4: D-Ribulose 5-phosphate <=> D-Xylulose 5-phosphate. Reaction R01529 (rpe), as in step 4 of module M00007.
Step 5: From the product of step 3: D-Ribulose 5-phosphate <=> D-Ribose 5-phosphate. Reaction R01056 (rpiA), as in step 5 of module M00007.
Step 6: D-Ribose 5-phosphate + D-Xylulose 5-phosphate <=> Sedoheptulose 7-phosphate + D-Glyceraldehyde 3-phosphate. Reaction R01641 (tktA), as in step 3 of module M00007.
Step 7: Sedoheptulose 7-phosphate + D-Glyceraldehyde 3-phosphate <=> D-Erythrose 4-phosphate + D-Fructose 6-phosphate. Reaction R08575 (talB), as in step 2 of module M00007.
Step 8: D-Erythrose 4-phosphate + D-Xylulose 5-phosphate <=> D-Fructose 6-phosphate + D-Glyceraldehyde 3-phosphate. Reaction R01067 (tktA), as in step 1 of module M00007.
Step 9: D-Fructose 6-phosphate <=> alpha-D-Glucose 6-phosphate. alpha-D-Glucose 6-phosphate <=> D-Fructose 6-phosphate (R13199, EC 5.3.1.9). Catalysed by glucose-6-phosphate isomerase: pgi (B5T_01748).
Step 10: alpha-D-Glucose 6-phosphate <=> beta-D-Glucose 6-phosphate (R02739, EC 5.3.1.9). Catalysed by glucose-6-phosphate isomerase: pgi.

Formaldehyde assimilation, serine pathway (module M00346, partly present)
Step 1: Glycine <=> L-Serine. 5,10-Methylenetetrahydrofolate + Glycine + H2O <=> Tetrahydrofolate + L-Serine (R00945, EC 2.1.2.1). Catalysed by glycine hydroxymethyltransferase: glyA (B5T_00815).
Step 2: L-Serine <=> Hydroxypyruvate. Reaction R00588. No gene is listed for this step.
Step 3: Hydroxypyruvate <=> D-Glycerate. D-Glycerate + NAD+ <=> Hydroxypyruvate + NADH + H+ (R01388, EC 1.1.1.29). Catalysed by glycerate dehydrogenase: hprA (B5T_04165).
Step 4: D-Glycerate <=> 2-Phospho-D-glycerate. D-Glycerate + ATP <=> 2-Phospho-D-glycerate + ADP (R08572, EC 2.7.1.165). Catalysed by glycerate 2-kinase: B5T_04213.
Step 5: 2-Phospho-D-glycerate <=> Phosphoenolpyruvate. 2-Phospho-D-glycerate <=> Phosphoenolpyruvate + H2O (R00658, EC 4.2.1.11). Catalysed by enolase 1/2/3: eno (B5T_01943).
Step 6: Phosphoenolpyruvate <=> Oxaloacetate. Reaction R00345 (ppc), as in step 3 of module M00173.
Step 7: Oxaloacetate <=> (S)-Malate. Reaction R00342 (mdh), as in step 8 of module M00982.
Step 8: (S)-Malate <=> L-Malyl-CoA. Reaction R01256. No gene is listed for this step.
Step 9: L-Malyl-CoA <=> Glyoxylate. Reaction R00473. No gene is listed for this step.
Step 10: Glyoxylate <=> Glycine. Reaction R00588. No gene is listed for this step.

Denitrification, nitrate => nitrogen (module M00529, partly present)
Step 1: Nitrate <=> Nitrite. Reaction R00798 (narG, B5T_03060, napA2, narI), as in step 1 of module M00530.
Step 2: Nitrite <=> Nitric oxide. Nitric oxide + H2O + Ferricytochrome c <=> Nitrite + Ferrocytochrome c + H+ (R00783, EC 1.7.2.1). Catalysed by nitrite reductase (NO-forming): B5T_01320. Alternatively: Nitric oxide + H2O + Oxidized azurin <=> Nitrite + Reduced azurin + H+ (R00785, EC 1.7.2.1). Catalysed by nitrite reductase (NO-forming): B5T_01320.
Step 3: Nitric oxide <=> Nitrous oxide. 2 Nitric oxide + 2 Ferrocytochrome c + 2 H+ <=> Nitrous oxide + 2 Ferricytochrome c + H2O (R00294, EC 1.7.2.5). Catalysed by nitric oxide reductase subunit B: B5T_03073.
Step 4: Nitrous oxide <=> Nitrogen. Nitrogen + 2 Ferricytochrome c + H2O <=> Nitrous oxide + 2 Ferrocytochrome c + 2 H+ (R02804, EC 1.7.2.4). Catalysed by nitrous-oxide reductase: nosZ (B5T_04283).

Dimethylsulfoniopropionate (DMSP) degradation, cleavage pathway, DMSP => acetyl-CoA (module M00991, partly present)
Step 1: S,S-Dimethyl-beta-propiothetin <=> Dimethyl sulfide + 3-Hydroxypropanoate. Reaction R13452. No gene is listed for this step.
Step 2: 3-Hydroxypropanoate <=> 3-Oxopropanoate (R13457). Catalysed by 3-hydroxypropionate dehydrogenase: B5T_03006.
Step 3: 3-Oxopropanoate <=> Acetyl-CoA. 3-Oxopropanoate + CoA + NAD+ <=> Acetyl-CoA + CO2 + NADH + H+ (R00705, EC 1.2.1.18, 1.2.1.27). Catalysed by malonate-semialdehyde dehydrogenase (acetylating) / methylmalonate-semialdehyde dehydrogenase: mmsA (B5T_04300). Alternatively: 3-Oxopropanoate + CoA + NADP+ <=> Acetyl-CoA + CO2 + NADPH + H+ (R00706, EC 1.2.1.18). Catalysed by malonate-semialdehyde dehydrogenase (acetylating) / methylmalonate-semialdehyde dehydrogenase: mmsA.

Dimethylsulfoniopropionate (DMSP) degradation, demethylation pathway, DMSP => methanethiol (module M00990, partly present)
Step 1: S,S-Dimethyl-beta-propiothetin <=> 3-(Methylthio)propanoate. Reaction R10333. No gene is listed for this step.
Step 2: 3-(Methylthio)propanoate <=> 3-(Methylthio)propanoyl-CoA. ATP + 3-(Methylthio)propanoate + CoA <=> AMP + Diphosphate + 3-(Methylthio)propanoyl-CoA (R10820, EC 6.2.1.44). Catalysed by 3-(methylthio)propionyl---CoA ligase: alkK (B5T_00426), B5T_02057, B5T_04113, B5T_04209.
Step 3: 3-(Methylthio)propanoyl-CoA <=> 3-(Methylthio)acryloyl-CoA. 3-(Methylthio)propanoyl-CoA + Acceptor <=> 3-(Methylthio)acryloyl-CoA + Reduced acceptor (R11130, EC 1.3.99.41). Catalysed by 3-(methylsulfanyl)propanoyl-CoA dehydrogenase: B5T_00923, fadE (B5T_00925), B5T_04116, B5T_04431.
Step 4: 3-(Methylthio)acryloyl-CoA <=> Methanethiol + Acetaldehyde. Reaction R10936. No gene is listed for this step.

Further reactions
Acetyl-CoA <=> Malonyl-CoA. ATP + Acetyl-CoA + HCO3- <=> ADP + Orthophosphate + Malonyl-CoA (R00742, EC 6.4.1.2). Catalysed by acetyl-CoA carboxylase, biotin carboxylase subunit: accC (B5T_01016); acetyl-CoA carboxylase carboxyl transferase subunit alpha: accA (B5T_01937); acetyl-CoA carboxylase carboxyl transferase subunit beta: accD (B5T_02631); acetyl-CoA carboxylase biotin carboxyl carrier protein: accB (B5T_01017).
3-Hydroxypropionyl-CoA <=> Propenoyl-CoA. 3-Hydroxypropionyl-CoA <=> Propenoyl-CoA + H2O (R03045, EC 4.2.1.17). Catalysed by 3-hydroxyacyl-CoA dehydrogenase / enoyl-CoA hydratase / 3-hydroxybutyryl-CoA epimerase: fadB3; 3-hydroxyacyl-CoA dehydrogenase / enoyl-CoA hydratase / 3-hydroxybutyryl-CoA epimerase / enoyl-CoA isomerase: fadB.
Propenoyl-CoA <=> Propanoyl-CoA. Propanoyl-CoA + NADP+ <=> Propenoyl-CoA + NADPH + H+ (R00919, EC 1.3.1.-). Catalysed by acrylyl-CoA reductase (NADPH): adhA (B5T_02240).
Crotonoyl-CoA <=> (S)-3-Hydroxybutanoyl-CoA. (S)-3-Hydroxybutanoyl-CoA <=> Crotonoyl-CoA + H2O (R03026, EC 4.2.1.17). Catalysed by 3-hydroxyacyl-CoA dehydrogenase / enoyl-CoA hydratase / 3-hydroxybutyryl-CoA epimerase: fadB3; 3-hydroxyacyl-CoA dehydrogenase / enoyl-CoA hydratase / 3-hydroxybutyryl-CoA epimerase / enoyl-CoA isomerase: fadB.
(S)-3-Hydroxybutanoyl-CoA <=> Acetoacetyl-CoA. (S)-3-Hydroxybutanoyl-CoA + NAD+ <=> Acetoacetyl-CoA + NADH + H+ (R01975, EC 1.1.1.35). Catalysed by 3-hydroxyacyl-CoA dehydrogenase / enoyl-CoA hydratase / 3-hydroxybutyryl-CoA epimerase: fadB3; 3-hydroxyacyl-CoA dehydrogenase / enoyl-CoA hydratase / 3-hydroxybutyryl-CoA epimerase / enoyl-CoA isomerase: fadB; 3-hydroxyacyl-CoA dehydrogenase: B5T_01660.
Acetoacetyl-CoA <=> Acetyl-CoA. 2 Acetyl-CoA <=> CoA + Acetoacetyl-CoA (R00238, EC 2.3.1.16, 2.3.1.9). Catalysed by acetyl-CoA C-acetyltransferase: B5T_00675, B5T_00698, B5T_01459, B5T_01614, B5T_02068, fadA (B5T_02906), atoB (B5T_03038), fadAx (B5T_03372), B5T_04210; acetyl-CoA acyltransferase: B5T_01614, B5T_04210, fadA, atoB1.
2-Hydroxymuconate <=> gamma-Oxalocrotonate (R03966, EC 5.3.2.6). Catalysed by 4-oxalocrotonate tautomerase: B5T_01604, B5T_02782.
2-Hydroxy-5-methyl-cis,cis-muconate <=> 2-Oxo-5-methyl-cis-muconate (R05389, EC 5.3.2.6). Catalysed by 4-oxalocrotonate tautomerase: B5T_01604, B5T_02782.
Acetoacetyl-CoA <=> (R)-3-Hydroxybutanoyl-CoA. (R)-3-Hydroxybutanoyl-CoA + NADP+ <=> Acetoacetyl-CoA + NADPH + H+ (R01977, EC 1.1.1.36). Catalysed by acetoacetyl-CoA reductase: B5T_04117.
(R)-3-Hydroxybutanoyl-CoA <=> Crotonoyl-CoA. (R)-3-Hydroxybutanoyl-CoA <=> Crotonoyl-CoA + H2O (R03027, EC 4.2.1.55). Catalysed by 3-hydroxybutyryl-CoA dehydratase: B5T_04119.
Oxaloacetate + Acetyl-CoA <=> Citrate. Citrate + CoA <=> Acetyl-CoA + H2O + Oxaloacetate (R00351, EC 2.3.3.1, 2.3.3.5). Catalysed by citrate synthase: B5T_01500, B5T_01681, gltA (B5T_02688), B5T_03090; 2-methylcitrate synthase: prpC.
Isocitrate <=> Oxalosuccinate. Isocitrate + NADP+ <=> Oxalosuccinate + NADPH + H+ (R01899, EC 1.1.1.42). Catalysed by isocitrate dehydrogenase: icdA.
Oxalosuccinate <=> 2-Oxoglutarate. Oxalosuccinate <=> 2-Oxoglutarate + CO2 (R00268, EC 1.1.1.42). Catalysed by isocitrate dehydrogenase: icdA.
2-Oxoglutarate <=> L-Glutamate. L-Glutamate + NADP+ + H2O <=> 2-Oxoglutarate + Ammonia + NADPH + H+ (R00248, EC 1.4.1.13, 1.4.1.4). Catalysed by glutamate dehydrogenase (NADP+): B5T_04438; glutamate synthase (NADPH) large chain: gltB (B5T_03966); glutamate synthase (NADPH) small chain: gltD (B5T_03965).
5-Oxopentanoate <=> Glutarate. 5-Oxopentanoate + NAD+ + H2O <=> Glutarate + NADH + H+ (R02401, EC 1.2.1.20). Catalysed by succinate-semialdehyde dehydrogenase / glutarate-semialdehyde dehydrogenase: B5T_02479, gabD (B5T_03668), B5T_03997, B5T_04115.
Glutarate <=> Glutaryl-CoA. Glutarate + Succinyl-CoA <=> Glutaryl-CoA + Succinate (R13035, EC 2.8.3.-). Catalysed by glutaryl-CoA transferase: B5T_01338.
Glutaryl-CoA <=> Crotonoyl-CoA. Glutaryl-CoA + Electron-transferring flavoprotein <=> Crotonoyl-CoA + Reduced electron-transferring flavoprotein + CO2 (R02488, EC 1.3.8.6). Catalysed by glutaryl-CoA dehydrogenase: gcdH (B5T_01337).
D-Lysine <=> 6-Amino-2-oxohexanoate (R13034). Catalysed by D-lysine oxidase: B5T_01284.
trans-Cinnamate <=> cis-3-(3-Carboxyethenyl)-3,5-cyclohexadiene-1,2-diol. trans-Cinnamate + Oxygen + NADH + H+ <=> cis-3-(3-Carboxyethenyl)-3,5-cyclohexadiene-1,2-diol + NAD+ (R06783, EC 1.14.12.19). Catalysed by 3-phenylpropionate/trans-cinnamate dioxygenase ferredoxin reductase component: B5T_02077.
trans-3-Hydroxycinnamate <=> trans-2,3-Dihydroxycinnamate. trans-3-Hydroxycinnamate + Oxygen + NADH + H+ <=> trans-2,3-Dihydroxycinnamate + H2O + NAD+ (R06787, EC 1.14.13.127). Catalysed by 3-(3-hydroxy-phenyl)propionate hydroxylase: B5T_01229.
Acetate <=> Acetyl-CoA. ATP + Acetate + CoA <=> AMP + Diphosphate + Acetyl-CoA (R00235, EC 6.2.1.1). Catalysed by acetyl-CoA synthetase: B5T_00529, acsA (B5T_03848).
10-Formyltetrahydrofolate <=> 5,10-Methenyltetrahydrofolate. 5,10-Methenyltetrahydrofolate + H2O <=> 10-Formyltetrahydrofolate + H+ (R01655, EC 3.5.4.9). Catalysed by methylenetetrahydrofolate dehydrogenase (NADP+) / methenyltetrahydrofolate cyclohydrolase: hmd (B5T_02383).
5,10-Methenyltetrahydrofolate <=> 5,10-Methylenetetrahydrofolate. 5,10-Methylenetetrahydrofolate + NADP+ <=> 5,10-Methenyltetrahydrofolate + NADPH (R01220, EC 1.5.1.5). Catalysed by methylenetetrahydrofolate dehydrogenase (NADP+) / methenyltetrahydrofolate cyclohydrolase: hmd.
5,10-Methylenetetrahydrofolate <=> 5-Methyltetrahydrofolate. 5-Methyltetrahydrofolate + NAD+ <=> 5,10-Methylenetetrahydrofolate + NADH + H+ (R07168, EC 1.5.1.54). Catalysed by methylenetetrahydrofolate reductase (NADH): metF (B5T_00251).
(2R)-O-Phospho-3-sulfolactate <=> (2R)-3-Sulfolactate. (2R)-O-Phospho-3-sulfolactate + H2O <=> (2R)-3-Sulfolactate + Orthophosphate (R05789, EC 3.1.3.71). Catalysed by 2-phosphosulfolactate phosphatase: B5T_03960.
(2R)-3-Sulfolactate <=> 3-Sulfopyruvate. (2R)-3-Sulfolactate + NAD+ <=> 3-Sulfopyruvate + NADH + H+ (R07136, EC 1.1.1.37). Catalysed by malate dehydrogenase: mdh.
D-Fructose 6-phosphate <=> D-Fructose 1,6-bisphosphate. ATP + D-Fructose 6-phosphate <=> ADP + D-Fructose 1,6-bisphosphate (R00756, EC 2.7.1.11). Catalysed by ATP-dependent phosphofructokinase / diphosphate-dependent phosphofructokinase: pfkA (B5T_01043).
Oxaloacetate <=> Phosphoenolpyruvate. ATP + Oxaloacetate <=> ADP + Phosphoenolpyruvate + CO2 (R00341, EC 4.1.1.49). Catalysed by phosphoenolpyruvate carboxykinase (ATP): pckA (B5T_00543).
(S)-Malate <=> Pyruvate + CO2. (S)-Malate + NADP+ <=> Pyruvate + CO2 + NADPH + H+ (R00216, EC 1.1.1.40). Catalysed by malate dehydrogenase (oxaloacetate-decarboxylating)(NADP+): maeB3 (B5T_01666), maeB (B5T_03986).
N(alpha)-Acetyl-L-2,4-diaminobutyrate <=> L-2,4-Diaminobutanoate. N(alpha)-Acetyl-L-2,4-diaminobutyrate + H2O <=> L-2,4-Diaminobutanoate + Acetate (R09801, EC 3.5.1.125). Catalysed by N2-acetyl-L-2,4-diaminobutanoate deacetylase: B5T_00168.
Thiosulfate <=> Sulfate. Thiosulfate + 5 H2O + 8 Ferricytochrome c <=> 2 Sulfate + 8 Ferrocytochrome c + 10 H+ (R10151). Catalysed by sulfur-oxidizing protein SoxY: B5T_01642.
Acetaldehyde <=> Acetate. Acetaldehyde + NAD+ + H2O <=> Acetate + NADH + H+ (R00710, EC 1.2.1.3). Catalysed by aldehyde dehydrogenase (NAD+): aldh1 (B5T_01630).
Acetate <=> Acetyl-CoA. ATP + Acetate + CoA <=> ADP + Acetyl-CoA + Orthophosphate (R00229, EC 6.2.1.13). Catalysed by acetate---CoA ligase (ADP-forming): pauA (B5T_01673), B5T_02891.
Acetaldehyde <=> Acetate. Acetaldehyde + NADP+ + H2O <=> Acetate + NADPH + H+ (R00711, EC 1.2.1.-). Catalysed by aldehyde dehydrogenase: aldH (B5T_01644).
Glycolate <=> Glyoxylate. Glycolate + NAD+ <=> Glyoxylate + NADH + H+ (R00717, EC 1.1.1.29). Catalysed by glycerate dehydrogenase: hprA.
(S)-Malate <=> Glyoxylate. (S)-Malate + CoA <=> Acetyl-CoA + H2O + Glyoxylate (R00472, EC 2.3.3.9). Catalysed by malate synthase: glcB (B5T_01960).
Pyruvate <=> Acetyl-CoA. Pyruvate + CoA + NAD+ <=> Acetyl-CoA + CO2 + NADH + H+ (R00209, EC 1.2.1.104). Catalysed by pyruvate dehydrogenase E1 component: aceE (B5T_03459); dihydrolipoyl dehydrogenase: lpdG (B5T_02681); pyruvate dehydrogenase E2 component (dihydrolipoyllysine-residue acetyltransferase): aceF (B5T_03458).
Pyruvate + Succinate semialdehyde <=> 2,4-Dihydroxyhept-2-enedioate. Succinate semialdehyde + Pyruvate <=> 2,4-Dihydroxyhept-2-enedioate (R01647, EC 4.1.2.52). Catalysed by 4-hydroxy-2-oxoheptanedioate aldolase: hpaI (B5T_01364), hpaI (B5T_03297).
Succinate semialdehyde <=> Succinate. Succinate semialdehyde + NAD+ + H2O <=> Succinate + NADH + H+ (R00713, EC 1.2.1.16). Catalysed by succinate-semialdehyde dehydrogenase / glutarate-semialdehyde dehydrogenase: B5T_02479, gabD, B5T_03997, B5T_04115.
Succinate semialdehyde <=> Succinate. Succinate semialdehyde + NADP+ + H2O <=> Succinate + NADPH + H+ (R00714, EC 1.2.1.16, 1.2.1.79). Catalysed by succinate-semialdehyde dehydrogenase / glutarate-semialdehyde dehydrogenase: B5T_02479, gabD, B5T_03997, B5T_04115.
Adipyl-CoA <=> 5-Carboxy-2-pentenoyl-CoA. Adipyl-CoA + FAD <=> 5-Carboxy-2-pentenoyl-CoA + FADH2 (R06943, EC 1.3.99.-). Catalysed by acyl-CoA dehydrogenase: B5T_00403, B5T_01683, B5T_02024.
L-Glutamate <=> L-Glutamine. 2 L-Glutamate + NADP+ <=> L-Glutamine + 2-Oxoglutarate + NADPH + H+ (R00114, EC 1.4.1.13). Catalysed by glutamate synthase (NADPH) large chain: gltB; glutamate synthase (NADPH) small chain: gltD.
2-Oxoglutarate <=> Succinyl-CoA. 2-Oxoglutarate + CoA + NAD+ <=> Succinyl-CoA + CO2 + NADH + H+ (R08549, EC 1.2.1.105). Catalysed by 2-oxoglutarate dehydrogenase E1 component: sucA (B5T_02683); dihydrolipoyl dehydrogenase: lpdG; 2-oxoglutarate dehydrogenase E2 component (dihydrolipoamide succinyltransferase): sucB (B5T_02682).
4-Aminobutanoate <=> Succinate semialdehyde. 4-Aminobutanoate + 2-Oxoglutarate <=> Succinate semialdehyde + L-Glutamate (R01648, EC 2.6.1.19). Catalysed by 4-aminobutyrate aminotransferase: B5T_03670.
L-Glutamate <=> L-Glutamyl-tRNA(Glu). tRNA(Glu) + L-Glutamate + ATP <=> L-Glutamyl-tRNA(Glu) + Diphosphate + AMP (R05578, EC 6.1.1.17). Catalysed by glutamyl-tRNA synthetase: gltX (B5T_02454).
L-Glutamyl-tRNA(Glu) <=> (S)-4-Amino-5-oxopentanoate. L-Glutamyl-tRNA(Glu) + NADPH + H+ <=> (S)-4-Amino-5-oxopentanoate + tRNA(Glu) + NADP+ (R04109, EC 1.2.1.70). Catalysed by glutamyl-tRNA reductase: hemA (B5T_03626).
